Nitrogen cycle - Psychromonas ingrahamii
KEGG pathway pin01310
Organism: Psychromonas ingrahamii (Prokaryotes > Bacteria > other Gammaproteobacteria > Psychromonas)
The steps and any description are KEGG's general ones. This genome's genes are matched to them by orthology.
Class: Pathway map

[Dissimilatory nitrate reduction, nitrate => ammonia (module M00530, complete in this genome)]
1) Nitrate => Nitrite. Nitrite + Acceptor + H2O <=> Nitrate + Reduced acceptor (R00798, EC 1.7.99.-). Catalysed by assimilatory nitrate reductase catalytic subunit: Ping_1026; nitrate reductase (cytochrome): Ping_2174; nitrate reductase (cytochrome), electron transfer subunit: napB (Ping_2173). Alternatively: 2 Ferrocytochrome + Nitrate <=> 2 Ferricytochrome + Nitrite + H2O (R03071, EC 1.9.6.1). Catalysed by nitrate reductase (cytochrome): Ping_2174.
2) Nitrite => Ammonia. Ammonia + 3 NAD+ + 2 H2O <=> Nitrite + 3 NADH + 3 H+ (R00787, EC 1.7.1.15). Catalysed by nitrite reductase (NADH) large subunit: Ping_1024; nitrite reductase (NADH) small subunit: Ping_1023.

[Further reactions]
  Nitrous oxide => Nitrogen. Nitrogen + 2 Ferricytochrome c + H2O <=> Nitrous oxide + 2 Ferrocytochrome c + 2 H+ (R02804, EC 1.7.2.4). Catalysed by nitrous-oxide reductase: Ping_1428.

[Modules complete in this genome]
  Dissimilatory nitrate reduction, nitrate => ammonia (M00530)
